Pyridoxin (Vitamin B6) Biosynthesis in Pseudoalteromonas translucida TAC125
Subsystem of Pseudoalteromonas_haloplanktis_TAC125_SEED_model (yw595/SEED), a genome-scale metabolic model of Pseudoalteromonas translucida TAC125. It holds 7 reactions and 8 genes.

reaction | equation | compartment | EC | gene rule | PMID
rxn01331: D-erythrose 4-phosphate:NAD+ oxidoreductase | H2O + NAD + D-Erythrose4-phosphate <=> NADH + 2 H+ + 4-Phosphoerythronate | cytosol | 1.2.1.72 | (peg.1675) or (peg.3031) or (peg.566) | -
rxn02939: 4-phospho-D-erythronate:NAD+ 2-oxidoreductase | NAD + 4-Phosphoerythronate <=> NADH + H+ + 2-Oxo-3-hydroxy-4-phosphobutanoate | cytosol | 1.1.1.290 | peg.1263 | -
rxn03445: O-Phospho-4-hydroxy-L-threonine:2-oxoglutarate aminotransferase | 2-Oxoglutarate + 4-(Phosphonooxy)-threonine <=> L-Glutamate + 2-Oxo-3-hydroxy-4-phosphobutanoate | cytosol | 2.6.1.52 | peg.2117 | -
rxn04070: pyridoxine 5'-phosphate synthase | 1-deoxy-D-xylulose5-phosphate + 3-Amino-2-oxopropyl phosphate => 2 H2O + Phosphate + 2 H+ + Pyridoxine phosphate | cytosol | 2.6.99.2 | peg.800 | -
rxn00209: Pyridoxine 5-phosphate:oxygen oxidoreductase (deaminating) | O2 + Pyridoxine phosphate => Pyridoxal phosphate + H2O2 | cytosol | 1.4.3.5 | peg.628 | -
rxn00208: Pyridoxamine-5'-phosphate:oxygen oxidoreductase (deaminating) | H2O + O2 + Pyridoxamine phosphate => NH3 + Pyridoxal phosphate + H2O2 | cytosol | 1.4.3.5 | peg.628 | -
rxn03951: NAD-dependent threonine 4-phosphate dehydrogenase | NAD + 4-(Phosphonooxy)-threonine <=> NADH + H+ + 2-Amino-3-oxo-4-phosphonooxybutyrate | cytosol | 1.1.1.262 | peg.2889 | -

Genes: peg.1675, peg.3031, peg.566, peg.800, peg.628, peg.2889, peg.1263, peg.2117